Pathway: Amino sugar and nucleotide sugar metabolism - Methylobacterium sp. DM1
KEGG pathway metd00520
Organism: Methylobacterium sp. DM1 (Prokaryotes > Bacteria > Alphaproteobacteria > Methylobacterium)
The steps and any description are KEGG's general ones. This genome's genes are matched to them by orthology.
Only part of this genome's gene assignments is listed here.
Class: Metabolism > Glycan biosynthesis and metabolism

UDP-MurNAc biosynthesis, Fru-6P => UDP-MurNAc (module M00995, complete in this genome):
1. D-Fructose 6-phosphate => D-Glucosamine 6-phosphate. L-Glutamine + D-Fructose 6-phosphate <=> L-Glutamate + D-Glucosamine 6-phosphate (R00768, EC 2.6.1.16). Catalysed by glutamine---fructose-6-phosphate transaminase (isomerizing): glmS (C0214_22800), C0214_23690.
2. D-Glucosamine 6-phosphate <=> alpha-D-Glucosamine 1-phosphate. alpha-D-Glucosamine 1-phosphate <=> D-Glucosamine 6-phosphate (R02060, EC 5.4.2.10). Catalysed by phosphoglucosamine mutase: C0214_26465.
3. alpha-D-Glucosamine 1-phosphate => N-Acetyl-alpha-D-glucosamine 1-phosphate. Acetyl-CoA + alpha-D-Glucosamine 1-phosphate <=> CoA + N-Acetyl-alpha-D-glucosamine 1-phosphate (R05332, EC 2.3.1.157). Catalysed by bifunctional UDP-N-acetylglucosamine pyrophosphorylase / glucosamine-1-phosphate N-acetyltransferase: glmU (C0214_22795).
4. N-Acetyl-alpha-D-glucosamine 1-phosphate => UDP-N-acetyl-alpha-D-glucosamine. UTP + N-Acetyl-alpha-D-glucosamine 1-phosphate <=> Diphosphate + UDP-N-acetyl-alpha-D-glucosamine (R00416, EC 2.7.7.23). Catalysed by bifunctional UDP-N-acetylglucosamine pyrophosphorylase / glucosamine-1-phosphate N-acetyltransferase: glmU.
5. UDP-N-acetyl-alpha-D-glucosamine => UDP-N-acetyl-3-(1-carboxyvinyl)-D-glucosamine. Phosphoenolpyruvate + UDP-N-acetyl-alpha-D-glucosamine <=> UDP-N-acetyl-3-(1-carboxyvinyl)-D-glucosamine + Orthophosphate (R00660, EC 2.5.1.7). Catalysed by UDP-N-acetylglucosamine 1-carboxyvinyltransferase: murA (C0214_11325).
6. UDP-N-acetyl-3-(1-carboxyvinyl)-D-glucosamine => UDP-N-acetylmuramate. UDP-N-acetylmuramate + NAD+ <=> UDP-N-acetyl-3-(1-carboxyvinyl)-D-glucosamine + NADH + H+ (R03191, EC 1.3.1.98). Catalysed by UDP-N-acetylmuramate dehydrogenase: C0214_16310. Alternatively: UDP-N-acetylmuramate + NADP+ <=> UDP-N-acetyl-3-(1-carboxyvinyl)-D-glucosamine + NADPH + H+ (R03192, EC 1.3.1.98). Catalysed by UDP-N-acetylmuramate dehydrogenase: C0214_16310.

UDP-Glc biosynthesis, Glc => UDP-Glc (module M00549, complete in this genome):
1. alpha-D-Glucose => alpha-D-Glucose 6-phosphate. ATP + alpha-D-Glucose <=> ADP + alpha-D-Glucose 6-phosphate (R01786, EC 2.7.1.2). Catalysed by glucokinase: C0214_24255.
2. alpha-D-Glucose 6-phosphate <=> D-Glucose 1-phosphate. D-Glucose 1-phosphate <=> alpha-D-Glucose 6-phosphate (R00959, EC 5.4.2.2). Catalysed by phosphoglucomutase: C0214_16070; phosphomannomutase / phosphoglucomutase: C0214_22640.
3. D-Glucose 1-phosphate <=> UDP-glucose. UTP + D-Glucose 1-phosphate <=> Diphosphate + UDP-glucose (R00289, EC 2.7.7.9). Catalysed by UTP--glucose-1-phosphate uridylyltransferase: galU (C0214_18080).

GDP-Man biosynthesis, Fru-6P => GDP-Man (module M01000, complete in this genome):
1. D-Fructose 6-phosphate <=> D-Mannose 6-phosphate. D-Mannose 6-phosphate <=> D-Fructose 6-phosphate (R00772, EC 5.3.1.8). Catalysed by mannose-1-phosphate guanylyltransferase / mannose-6-phosphate isomerase: C0214_22685, C0214_26235.
2. D-Mannose 6-phosphate <=> D-Mannose 1-phosphate (R01818, EC 5.4.2.8). Catalysed by phosphomannomutase: C0214_18490; phosphomannomutase / phosphoglucomutase: C0214_22640.
3. D-Mannose 1-phosphate <=> GDP-mannose. GTP + D-Mannose 1-phosphate <=> Diphosphate + GDP-mannose (R00885, EC 2.7.7.13). Catalysed by mannose-1-phosphate guanylyltransferase / mannose-6-phosphate isomerase: C0214_22685, C0214_26235.

UDP-GlcA/GalA biosynthesis, UDP-Glc => UDP-GlcA => UDP-GalA (module M00999, complete in this genome):
1. UDP-glucose => UDP-glucuronate. UDP-glucose + H2O + 2 NAD+ <=> UDP-glucuronate + 2 NADH + 2 H+ (R00286, EC 1.1.1.22). Catalysed by UDPglucose 6-dehydrogenase: C0214_10815, C0214_16745, C0214_18440.
2. UDP-glucuronate <=> UDP-D-galacturonate (R01385, EC 5.1.3.6). Catalysed by UDP-glucuronate 4-epimerase: C0214_16740.

UDP-MurNAc biosynthesis, anhMurNAc => UDP-MurNAc (module M00996, partly present):
1. 1,6-Anhydro-N-acetyl-beta-muramate => N-Acetylmuramic acid 6-phosphate. ATP + 1,6-Anhydro-N-acetyl-beta-muramate + H2O <=> ADP + N-Acetylmuramic acid 6-phosphate (R12755, EC 2.7.1.170). Catalysed by anhydro-N-acetylmuramic acid kinase: C0214_16535.
2. N-Acetylmuramic acid 6-phosphate => N-Acetylmuramate. Reaction R11785.
3. N-Acetylmuramate => N-Acetylmuramic acid alpha-1-phosphate. N-Acetylmuramate + ATP <=> N-Acetylmuramic acid alpha-1-phosphate + ADP (R11024, EC 2.7.1.221). Catalysed by N-acetylmuramate 1-kinase: C0214_24425.
4. N-Acetylmuramic acid alpha-1-phosphate => UDP-N-acetylmuramate. N-Acetylmuramic acid alpha-1-phosphate + UTP <=> UDP-N-acetylmuramate + Diphosphate (R11025, EC 2.7.7.99). Catalysed by N-acetyl-alpha-D-muramate 1-phosphate uridylyltransferase: C0214_24420.

Further reactions:
* UDP-glucuronate => UDP-D-xylose. UDP-glucuronate <=> UDP-D-xylose + CO2 (R01384, EC 4.1.1.35). Catalysed by UDP-glucuronate decarboxylase: C0214_05525, C0214_18435, C0214_22675.
* UDP-glucose <=> UDP-alpha-D-galactose (R00291, EC 5.1.3.2). Catalysed by UDP-glucose 4-epimerase: galE (C0214_18075).
* N-Acetyl-D-glucosamine 6-phosphate => D-Glucosamine 6-phosphate. N-Acetyl-D-glucosamine 6-phosphate + H2O <=> D-Glucosamine 6-phosphate + Acetate (R02059, EC 3.5.1.25). Catalysed by N-acetylglucosamine-6-phosphate deacetylase: nagA (C0214_23685).
* N-Acetyl-D-glucosamine => N-Acetyl-alpha-D-glucosamine 1-phosphate. N-Acetyl-D-glucosamine + ATP <=> N-Acetyl-alpha-D-glucosamine 1-phosphate + ADP (R08968, EC 2.7.1.162, 2.7.1.-). Catalysed by N-acetylmuramate 1-kinase: C0214_24425.
* Chitobiose => N-Acetyl-D-glucosamine. Chitobiose + H2O <=> 2 N-Acetyl-D-glucosamine (R00022, EC 3.2.1.52). Catalysed by beta-N-acetylhexosaminidase: C0214_18640.
* N-Acetylmuramic acid 6-phosphate <=> N-Acetyl-D-glucosamine 6-phosphate. (R)-Lactate + N-Acetyl-D-glucosamine 6-phosphate <=> N-Acetylmuramic acid 6-phosphate + H2O (R08555, EC 4.2.1.126). Catalysed by N-acetylmuramic acid 6-phosphate etherase: C0214_23695.
* alpha-D-Glucose 6-phosphate <=> beta-D-Fructose 6-phosphate (R02740, EC 5.3.1.9). Catalysed by transaldolase / glucose-6-phosphate isomerase: tal (C0214_24795).
* alpha-D-Glucose 6-phosphate <=> D-Fructose 6-phosphate (R13199, EC 5.3.1.9). Catalysed by transaldolase / glucose-6-phosphate isomerase: tal.
* D-Glucose 1-phosphate <=> CDP-glucose. CTP + D-Glucose 1-phosphate <=> Diphosphate + CDP-glucose (R00956, EC 2.7.7.33). Catalysed by glucose-1-phosphate cytidylyltransferase: rfbF (C0214_03545).
* D-Glucose 1-phosphate => dTDP-glucose. dTTP + D-Glucose 1-phosphate <=> Diphosphate + dTDP-glucose (R02328, EC 2.7.7.24). Catalysed by glucose-1-phosphate thymidylyltransferase: rfbA (C0214_13415).
* D-Mannose => D-Mannose 6-phosphate. Protein N(pi)-phospho-L-histidine + D-Mannose <=> Protein histidine + D-Mannose 6-phosphate (R02630, EC 2.7.1.191). Catalysed by mannose PTS system EIIA component: C0214_05270.
* D-Fructose => D-Fructose 6-phosphate. ATP + D-Fructose <=> ADP + D-Fructose 6-phosphate (R00760, EC 2.7.1.4). Catalysed by fructokinase: C0214_13040.

Modules complete in this genome:
* UDP-Glc biosynthesis, Glc => UDP-Glc (M00549)
* UDP-GlcNAc biosynthesis, prokaryotes, Fru-6P => UDP-GlcNAc (M00909)
* UDP-MurNAc biosynthesis, Fru-6P => UDP-MurNAc (M00995)
* UDP-GlcA/GalA biosynthesis, UDP-Glc => UDP-GlcA => UDP-GalA (M00999)
* GDP-Man biosynthesis, Fru-6P => GDP-Man (M01000)
